Pathway: Biosynthesis of secondary metabolites - Streptomyces cinnabarinus (part 3 of 3)
KEGG pathway scir01110
Organism: Streptomyces cinnabarinus (Prokaryotes > Bacteria > Actinomycetota > Streptomyces)
Genes are placed on KEGG's reference pathway by orthology. The organism may not use every step.

## Further reactions
* L-Proline <=> (S)-1-Pyrroline-5-carboxylate. L-Proline + NADP+ <=> (S)-1-Pyrroline-5-carboxylate + NADPH + H+ (R01251, EC 1.5.1.2). Catalysed by pyrroline-5-carboxylate reductase: proC.
* L-Proline <=> (S)-1-Pyrroline-5-carboxylate. L-Proline + Quinone <=> (S)-1-Pyrroline-5-carboxylate + Hydroquinone (R01253, EC 1.5.5.2). Catalysed by proline dehydrogenase: STRCI_005694.
* ATP + Glycerol <=> ADP + sn-Glycerol 3-phosphate (R00847, EC 2.7.1.30). Catalysed by glycerol kinase: glpK (STRCI_000020), glpK (STRCI_001433), glpK (STRCI_001732), glpK (STRCI_008655).
* Links sn-Glycerol 3-phosphate and Glycerol. sn-Glycerol 3-phosphate + H2O <=> Glycerol + Orthophosphate (R00841, EC 3.1.3.21). Catalysed by glycerol-1-phosphatase: STRCI_001902.
* Links D-Glyceraldehyde and D-Glycerate. D-Glyceraldehyde + NAD+ + H2O <=> D-Glycerate + NADH + H+ (R01752, EC 1.2.1.3). Catalysed by aldehyde dehydrogenase (NAD+): STRCI_000463, STRCI_001788, STRCI_002554, STRCI_004524, STRCI_005095, STRCI_008506.
* Links Triacylglycerol and 1,2-Diacyl-sn-glycerol. Triacylglycerol + H2O <=> 1,2-Diacyl-sn-glycerol + Fatty acid (R02250, EC 3.1.1.3). Catalysed by triacylglycerol lipase: STRCI_001173.
* CDP-diacylglycerol <=> Phosphatidylserine. CDP-diacylglycerol + L-Serine <=> CMP + Phosphatidylserine (R01800, EC 2.7.8.8). Catalysed by CDP-diacylglycerol---serine O-phosphatidyltransferase: pssA (STRCI_006600).
* Phosphatidylserine <=> Phosphatidylethanolamine. Phosphatidylserine <=> Phosphatidylethanolamine + CO2 (R02055, EC 4.1.1.65). Catalysed by phosphatidylserine decarboxylase: STRCI_006601.
* Phosphatidate <=> CDP-diacylglycerol. CTP + Phosphatidate <=> Diphosphate + CDP-diacylglycerol (R01799, EC 2.7.7.41). Catalysed by phosphatidate cytidylyltransferase: STRCI_005848.
* Phosphatidate <=> 1-Acyl-sn-glycerol 3-phosphate. Phosphatidate + CoA <=> 1-Acyl-sn-glycerol 3-phosphate + Acyl-CoA (R02241, EC 2.3.1.51). Catalysed by 1-acyl-sn-glycerol-3-phosphate acyltransferase: STRCI_001152, STRCI_001628, STRCI_001858, STRCI_002335.
* Phosphatidylcholine <=> 1,2-Diacyl-sn-glycerol. Phosphatidylcholine + H2O <=> 1,2-Diacyl-sn-glycerol + Choline phosphate (R01312, EC 3.1.4.3). Catalysed by phospholipase C: STRCI_004336, STRCI_006801.
* 1,2-Diacyl-sn-glycerol <=> Phosphatidate. ATP + 1,2-Diacyl-sn-glycerol <=> ADP + Phosphatidate (R02240, EC 2.7.1.107). Catalysed by diacylglycerol kinase (ATP): STRCI_001702.
* Links Triacylglycerol and 1,2-Diacyl-sn-glycerol. Triacylglycerol + CoA <=> 1,2-Diacyl-sn-glycerol + Acyl-CoA (R02251, EC 2.3.1.20). Catalysed by wax synthase / diacylglycerol O-acyltransferase: STRCI_007053.
* Phosphatidylethanolamine <=> 1,2-Diacyl-sn-glycerol. Phosphatidylethanolamine + H2O <=> 1,2-Diacyl-sn-glycerol + Ethanolamine phosphate (R02052, EC 3.1.4.3). Catalysed by phospholipase C: STRCI_004336, STRCI_006801.
* ADP <=> ATP. ATP + NDP <=> ADP + Nucleoside triphosphate (R00331, EC 2.7.4.6). Catalysed by nucleoside-diphosphate kinase: ndk (STRCI_002899).
* L-Ornithine <=> L-Glutamate 5-semialdehyde. L-Ornithine + 2-Oxoglutarate <=> L-Glutamate 5-semialdehyde + L-Glutamate (R00667, EC 2.6.1.13). Catalysed by ornithine--oxo-acid transaminase: rocD (STRCI_001149), rocD (STRCI_004997), STRCI_006891.
* L-Glutamate 5-semialdehyde <=> L-Glutamyl 5-phosphate. L-Glutamate 5-semialdehyde + Orthophosphate + NADP+ <=> L-Glutamyl 5-phosphate + NADPH + H+ (R03313, EC 1.2.1.41). Catalysed by glutamate-5-semialdehyde dehydrogenase: STRCI_002870, STRCI_006538.
* N-Acetyl-L-glutamate 5-semialdehyde <=> N-Acetyl-L-glutamate 5-phosphate. N-Acetyl-L-glutamate 5-semialdehyde + Orthophosphate + NADP+ <=> N-Acetyl-L-glutamate 5-phosphate + NADPH + H+ (R03443, EC 1.2.1.38). Catalysed by N-acetyl-gamma-glutamyl-phosphate reductase: argC (STRCI_001644), STRCI_002995.
* L-Ornithine <=> Putrescine. L-Ornithine <=> Putrescine + CO2 (R00670, EC 4.1.1.17). Catalysed by ornithine decarboxylase: STRCI_006253.
* N-Methylputrescine <=> 1-Methylpyrrolinium. N-Methylputrescine + Oxygen + H+ <=> 1-Methylpyrrolinium + Hydrogen peroxide + Ammonia (R04027, EC 1.4.3.21). Catalysed by primary-amine oxidase: STRCI_006327.
* S-Adenosylmethioninamine + Putrescine <=> Spermidine. S-Adenosylmethioninamine + Putrescine <=> 5'-Methylthioadenosine + Spermidine (R01920, EC 2.5.1.16). Catalysed by spermidine synthase: STRCI_004382.
* sn-Glycerol 3-phosphate <=> Glycerone phosphate. sn-Glycerol 3-phosphate + NAD+ <=> Glycerone phosphate + NADH + H+ (R00842, EC 1.1.1.94). Catalysed by glycerol-3-phosphate dehydrogenase (NAD(P)+): STRCI_005746.
* sn-Glycerol 3-phosphate <=> Glycerone phosphate. sn-Glycerol 3-phosphate + NADP+ <=> Glycerone phosphate + NADPH + H+ (R00844, EC 1.1.1.94). Catalysed by glycerol-3-phosphate dehydrogenase (NAD(P)+): STRCI_005746.
* sn-Glycerol 3-phosphate <=> Glycerone phosphate. sn-Glycerol 3-phosphate + FAD <=> Glycerone phosphate + FADH2 (R00848, EC 1.1.5.3). Catalysed by glycerol-3-phosphate dehydrogenase: STRCI_001733, STRCI_004924.
* D-Ribulose 5-phosphate <=> D-Xylulose 5-phosphate (R01529, EC 5.1.3.1). Catalysed by ribulose-phosphate 3-epimerase: rpe (STRCI_001515).
* 2-Polyprenyl-6-methoxy-1,4-benzoquinone <=> 2-Polyprenyl-3-methyl-6-methoxy-1,4-benzoquinone. 2-Polyprenyl-6-methoxy-1,4-benzoquinone + S-Adenosyl-L-methionine <=> 2-Polyprenyl-3-methyl-6-methoxy-1,4-benzoquinone + S-Adenosyl-L-homocysteine (R08774). Catalysed by demethylmenaquinone methyltransferase / 2-methoxy-6-polyprenyl-1,4-benzoquinol methylase: STRCI_004743.
* D-Fructose 6-phosphate <=> D-Fructose 1,6-bisphosphate. ATP + D-Fructose 6-phosphate <=> ADP + D-Fructose 1,6-bisphosphate (R00756, EC 2.7.1.11). Catalysed by ATP-dependent phosphofructokinase / diphosphate-dependent phosphofructokinase: STRCI_001138, STRCI_002332, STRCI_005587.
* D-Fructose 1,6-bisphosphate <=> Glycerone phosphate + D-Glyceraldehyde 3-phosphate (R01068, EC 4.1.2.13). Catalysed by fructose-bisphosphate aldolase, class II: STRCI_000780, fbaA (STRCI_004386).
* D-Glyceraldehyde 3-phosphate <=> Glycerone phosphate (R01015, EC 5.3.1.1). Catalysed by triosephosphate isomerase (TIM): tpiA (STRCI_002105).
* D-Glyceraldehyde 3-phosphate <=> 3-Phospho-D-glyceroyl phosphate. D-Glyceraldehyde 3-phosphate + Orthophosphate + NAD+ <=> 3-Phospho-D-glyceroyl phosphate + NADH + H+ (R01061, EC 1.2.1.12). Catalysed by glyceraldehyde 3-phosphate dehydrogenase (phosphorylating): gap (STRCI_000152), gap (STRCI_002107), STRCI_007658, gap (STRCI_007955).
* D-Glyceraldehyde 3-phosphate + D-Fructose 6-phosphate <=> D-Erythrose 4-phosphate + D-Xylulose 5-phosphate. D-Fructose 6-phosphate + D-Glyceraldehyde 3-phosphate <=> D-Erythrose 4-phosphate + D-Xylulose 5-phosphate (R01067, EC 2.2.1.1). Catalysed by transketolase: tkt (STRCI_002088), STRCI_006630, tkt (STRCI_006745).
* D-Glyceraldehyde 3-phosphate + Sedoheptulose 7-phosphate <=> D-Xylulose 5-phosphate + D-Ribose 5-phosphate. Sedoheptulose 7-phosphate + D-Glyceraldehyde 3-phosphate <=> D-Ribose 5-phosphate + D-Xylulose 5-phosphate (R01641, EC 2.2.1.1). Catalysed by transketolase: tkt, STRCI_006630.
* D-Ribose 5-phosphate <=> 5-Phospho-alpha-D-ribose 1-diphosphate. ATP + D-Ribose 5-phosphate <=> AMP + 5-Phospho-alpha-D-ribose 1-diphosphate (R01049, EC 2.7.6.1). Catalysed by ribose-phosphate pyrophosphokinase: STRCI_003492, STRCI_007350.
* D-Ribose 5-phosphate <=> D-Ribulose 5-phosphate (R01056, EC 5.3.1.6). Catalysed by ribose 5-phosphate isomerase B: STRCI_000919, STRCI_002917.
* D-Glyceraldehyde 3-phosphate + Sedoheptulose 7-phosphate <=> D-Erythrose 4-phosphate + D-Fructose 6-phosphate. Sedoheptulose 7-phosphate + D-Glyceraldehyde 3-phosphate <=> D-Erythrose 4-phosphate + D-Fructose 6-phosphate (R08575, EC 2.2.1.2). Catalysed by transaldolase: tal (STRCI_002089), tal (STRCI_006744).
* D-Fructose 6-phosphate <=> D-Fructose 1,6-bisphosphate. D-Fructose 1,6-bisphosphate + H2O <=> D-Fructose 6-phosphate + Orthophosphate (R00762, EC 3.1.3.11). Catalysed by fructose-1,6-bisphosphatase II: glpX (STRCI_005249).
* D-Fructose 6-phosphate <=> D-Fructose 1,6-bisphosphate. Diphosphate + D-Fructose 6-phosphate <=> Orthophosphate + D-Fructose 1,6-bisphosphate (R00764, EC 2.7.1.90). Catalysed by ATP-dependent phosphofructokinase / diphosphate-dependent phosphofructokinase: STRCI_001138, STRCI_002332, STRCI_005587.
* D-Mannose 1-phosphate <=> NDP-D-mannose (R11429). Catalysed by NDP-mannose synthase: STRCI_007641.
* NDP-D-mannose <=> NDP-4-oxo-6-deoxy-D-mannose (R11430). Catalysed by NDP-hexose 4,6-dehydratase: STRCI_007642.
* NDP-2-amino-4-oxo-2,6-dideoxy-D-galactose <=> NDP-2-amino-2,6-dideoxy-D-galactose (R11433). Catalysed by NDP-hexose 4-ketoreductase: STRCI_005360, STRCI_007640.
* L-2-Aminoadipate <=> 2-Oxoadipate. L-2-Aminoadipate + 2-Oxoglutarate <=> 2-Oxoadipate + L-Glutamate (R01939, EC 2.6.1.39). Catalysed by 2-aminoadipate transaminase: STRCI_004625.
* 2-Oxoadipate <=> Glutaryl-CoA. 2-Oxoadipate + CoA + NAD+ <=> Glutaryl-CoA + CO2 + NADH + H+ (R01933, EC 1.2.1.-). Catalysed by dihydrolipoyl dehydrogenase: lpdA.
* Glutaryl-CoA <=> Crotonoyl-CoA. Glutaryl-CoA + Electron-transferring flavoprotein <=> Crotonoyl-CoA + Reduced electron-transferring flavoprotein + CO2 (R02488, EC 1.3.8.6). Catalysed by glutaryl-CoA dehydrogenase: STRCI_001841.
* N6-(L-1,3-Dicarboxypropyl)-L-lysine <=> L-Lysine. N6-(L-1,3-Dicarboxypropyl)-L-lysine + NAD+ + H2O <=> L-Lysine + 2-Oxoglutarate + NADH + H+ (R00715, EC 1.5.1.7). Catalysed by saccharopine dehydrogenase (NAD+, L-lysine forming): STRCI_006728.
* Deacetylcephalosporin C <=> Cephalosporin C. Cephalosporin C + H2O <=> Deacetylcephalosporin C + Acetate (R03062, EC 3.1.1.41). Catalysed by cephalosporin-C deacetylase: STRCI_000599.
* Cephalosporin C <=> (7R)-7-(5-Carboxy-5-oxopentanoyl)aminocephalosporinate. Cephalosporin C + H2O + Oxygen <=> (7R)-7-(5-Carboxy-5-oxopentanoyl)aminocephalosporinate + Ammonia + Hydrogen peroxide (R07400, EC 1.4.3.3). Catalysed by D-amino-acid oxidase: STRCI_006860.
* Indole <=> L-Tryptophan. L-Serine + Indole <=> L-Tryptophan + H2O (R00674, EC 4.2.1.20). Catalysed by tryptophan synthase alpha chain: trpA; tryptophan synthase beta chain: trpB.
* L-Arginine <=> Urea + L-Ornithine. L-Arginine + H2O <=> L-Ornithine + Urea (R00551, EC 3.5.3.1). Catalysed by arginase: STRCI_005508.
* L-Arginine <=> L-Citrulline. L-Arginine + H2O <=> L-Citrulline + Ammonia (R00552, EC 3.5.3.6). Catalysed by arginine deiminase: STRCI_006140.
* Agmatine <=> N-Carbamoylputrescine. Agmatine + H2O <=> N-Carbamoylputrescine + Ammonia (R01416, EC 3.5.3.12). Catalysed by agmatine deiminase: STRCI_005706.
* Propanoyl-CoA <=> (S)-Methylmalonyl-CoA. ATP + Propanoyl-CoA + HCO3- <=> ADP + Orthophosphate + (S)-Methylmalonyl-CoA (R01859, EC 6.4.1.3). Catalysed by acetyl-CoA/propionyl-CoA/long-chain acyl-CoA carboxylase, biotin carboxylase, biotin carboxyl carrier protein: STRCI_005107; propionyl-CoA/long-chain acyl-CoA carboxylase carboxyl transferase subunit: STRCI_005112; acyl-CoA carboxylase epsilon subunit: STRCI_005111.
* Prephenate <=> 3-(4-Hydroxyphenyl)pyruvate. Prephenate + NAD+ <=> 3-(4-Hydroxyphenyl)pyruvate + CO2 + NADH + H+ (R01728, EC 1.3.1.12). Catalysed by prephenate dehydrogenase: STRCI_001860.
* Isocitrate <=> Oxalosuccinate. Isocitrate + NADP+ <=> Oxalosuccinate + NADPH + H+ (R01899, EC 1.1.1.42). Catalysed by isocitrate dehydrogenase: STRCI_007011.
* Oxalosuccinate <=> 2-Oxoglutarate. Oxalosuccinate <=> 2-Oxoglutarate + CO2 (R00268, EC 1.1.1.42). Catalysed by isocitrate dehydrogenase: STRCI_007011.
* (S)-Malate <=> Fumarate. (S)-Malate <=> Fumarate + H2O (R01082, EC 4.2.1.2). Catalysed by fumarate hydratase, class I: STRCI_005246; fumarate hydratase, class II: STRCI_005242.
* D-Glucose 1-phosphate <=> alpha-D-Glucose 6-phosphate (R00959, EC 5.4.2.2). Catalysed by phosphoglucomutase: pgm (STRCI_007218).
* alpha-D-Glucose 6-phosphate <=> beta-D-Glucose 6-phosphate (R02739, EC 5.3.1.9). Catalysed by glucose-6-phosphate isomerase: pgi (STRCI_002101), pgi (STRCI_006741).
* beta-D-Glucose 6-phosphate <=> D-Glucono-1,5-lactone 6-phosphate. beta-D-Glucose 6-phosphate + NADP+ <=> D-Glucono-1,5-lactone 6-phosphate + NADPH + H+ (R02736, EC 1.1.1.363, 1.1.1.49). Catalysed by glucose-6-phosphate 1-dehydrogenase: zwf (STRCI_002090), STRCI_005259, zwf (STRCI_006743).
* D-Glucono-1,5-lactone 6-phosphate <=> 6-Phospho-D-gluconate. D-Glucono-1,5-lactone 6-phosphate + H2O <=> 6-Phospho-D-gluconate (R02035, EC 3.1.1.31). Catalysed by 6-phosphogluconolactonase: pgl (STRCI_002092); 6-phosphogluconolactonase: STRCI_007337.
* 6-Phospho-D-gluconate <=> D-Ribulose 5-phosphate. 6-Phospho-D-gluconate + NADP+ <=> D-Ribulose 5-phosphate + CO2 + NADPH + H+ (R01528, EC 1.1.1.44). Catalysed by 6-phosphogluconate dehydrogenase: gnd (STRCI_004162), gnd (STRCI_006740), gndA (STRCI_007047).
* 6-Phospho-D-gluconate <=> D-Ribulose 5-phosphate. 6-Phospho-D-gluconate + NAD+ <=> D-Ribulose 5-phosphate + CO2 + NADH + H+ (R10221, EC 1.1.1.343). Catalysed by 6-phosphogluconate dehydrogenase: gnd, gndA.
* beta-D-Glucose 6-phosphate <=> D-Glucono-1,5-lactone 6-phosphate. beta-D-Glucose 6-phosphate + NAD+ <=> D-Glucono-1,5-lactone 6-phosphate + NADH + H+ (R10907, EC 1.1.1.363). Catalysed by glucose-6-phosphate 1-dehydrogenase: zwf, STRCI_005259.
* alpha-D-Glucose 6-phosphate <=> beta-D-Fructose 6-phosphate (R02740, EC 5.3.1.9). Catalysed by glucose-6-phosphate isomerase: pgi.
* alpha-D-Glucose 6-phosphate <=> D-Fructose 6-phosphate (R13199, EC 5.3.1.9). Catalysed by glucose-6-phosphate isomerase: pgi.
* D-Glucose 1-phosphate <=> D-Glucose 6-phosphate (R08639, EC 5.4.2.2). Catalysed by phosphoglucomutase: pgm.
* D-Glucose 6-phosphate <=> D-Glucose. ATP + D-Glucose <=> ADP + D-Glucose 6-phosphate (R00299, EC 2.7.1.2). Catalysed by glucokinase: STRCI_000841, STRCI_002341, STRCI_003773, STRCI_006521.
* D-Glucono-1,5-lactone <=> D-Gluconic acid. D-Glucono-1,5-lactone + H2O <=> D-Gluconic acid (R01519, EC 3.1.1.17). Catalysed by gluconolactonase: STRCI_007608.
* D-Gluconic acid <=> 6-Phospho-D-gluconate. ATP + D-Gluconic acid <=> ADP + 6-Phospho-D-gluconate (R01737, EC 2.7.1.12). Catalysed by gluconokinase: STRCI_001758, STRCI_005258.
* D-Glucose 6-phosphate <=> D-Fructose 6-phosphate (R00771, EC 5.3.1.9). Catalysed by glucose-6-phosphate isomerase: pgi.
* D-Glucose 6-phosphate <=> 1D-myo-Inositol 3-phosphate (R07324, EC 5.5.1.4). Catalysed by myo-inositol-1-phosphate synthase: STRCI_004140, STRCI_006694.
* 1D-myo-Inositol 3-phosphate <=> myo-Inositol. 1D-myo-Inositol 3-phosphate + H2O <=> myo-Inositol + Orthophosphate (R01187, EC 3.1.3.25). Catalysed by myo-inositol-1(or 4)-monophosphatase: STRCI_006041, STRCI_008157.
* myo-Inositol <=> 2,4,6/3,5-Pentahydroxycyclohexanone. myo-Inositol + NAD+ <=> 2,4,6/3,5-Pentahydroxycyclohexanone + NADH + H+ (R01183, EC 1.1.1.18). Catalysed by myo-inositol 2-dehydrogenase / D-chiro-inositol 1-dehydrogenase: STRCI_006516, STRCI_006955, STRCI_006957.
* 1-Amino-1-deoxy-scyllo-inositol 4-phosphate <=> 1-Guanidino-1-deoxy-scyllo-inositol 4-phosphate. L-Arginine + 1-Amino-1-deoxy-scyllo-inositol 4-phosphate <=> L-Ornithine + 1-Guanidino-1-deoxy-scyllo-inositol 4-phosphate (R03477, EC 2.1.4.2). Catalysed by scyllo-inosamine-4-phosphate amidinotransferase 1: STRCI_003022.
* Starch <=> D-Glucose 1-phosphate. Starch + Orthophosphate <=> Amylose + D-Glucose 1-phosphate (R02111, EC 2.4.1.1). Catalysed by glycogen phosphorylase: glgP (STRCI_005614); 4-alpha-glucanotransferase: malQ (STRCI_002957).
* Starch <=> Maltose + Dextrin. Starch <=> Dextrin + Maltose (R02112, EC 3.2.1.1). Catalysed by alpha-amylase: STRCI_002450, STRCI_002451; maltose alpha-D-glucosyltransferase / alpha-amylase: treS (STRCI_000365), treS (STRCI_005611).
* Maltodextrin <=> Maltose. Maltodextrin + H2O <=> Maltose (R11262, EC 3.2.1.1). Catalysed by alpha-amylase: STRCI_002450, STRCI_002451; maltose alpha-D-glucosyltransferase / alpha-amylase: treS.
* alpha,alpha-Trehalose <=> D-Glucose. alpha,alpha-Trehalose + H2O <=> 2 D-Glucose (R00010, EC 3.2.1.28). Catalysed by alpha,alpha-trehalase: STRCI_005260.
* O-Succinyl-L-homoserine <=> Succinate + L-Cystathionine. O-Succinyl-L-homoserine + L-Cysteine <=> L-Cystathionine + Succinate (R03260, EC 2.5.1.48). Catalysed by cystathionine gamma-synthase: STRCI_005135.
* Succinate <=> Succinyl-CoA. ATP + Succinate + CoA <=> ADP + Orthophosphate + Succinyl-CoA (R00405, EC 6.2.1.5). Catalysed by succinyl-CoA synthetase alpha subunit: sucD (STRCI_004966), sucD (STRCI_006707); succinyl-CoA synthetase beta subunit: sucC (STRCI_004965), sucC (STRCI_006706).
* Succinate <=> Fumarate. Quinone + Succinate <=> Hydroquinone + Fumarate (R02164, EC 1.3.5.1). Catalysed by succinate dehydrogenase flavoprotein subunit: sdhA (STRCI_005025), STRCI_005287, STRCI_007102; succinate dehydrogenase iron-sulfur subunit: STRCI_005024, STRCI_005286, STRCI_007103; succinate dehydrogenase cytochrome b subunit: sdhC (STRCI_005027), STRCI_007101; succinate dehydrogenase membrane anchor subunit: STRCI_005026.
* L-Threonine <=> Glycine. L-Threonine <=> Glycine + Acetaldehyde (R00751, EC 4.1.2.48). Catalysed by threonine aldolase: STRCI_000855, STRCI_002999.
* L-Threonine <=> 2-Oxobutanoate. L-Threonine <=> 2-Oxobutanoate + Ammonia (R00996, EC 4.3.1.19). Catalysed by threonine dehydratase: STRCI_000214, ilvA.
* Dihydrokalafungin dihydroquinone form <=> DHKred-OH. Dihydrokalafungin dihydroquinone form + Reduced FMN + Oxygen <=> DHKred-OH + FMN + H2O (R09313, EC 1.14.14.-). Catalysed by two-component flavin-dependent monooxygenase: STRCI_002418, STRCI_006094.
* Penicillin <=> 6-Aminopenicillanate. Penicillin + H2O <=> Carboxylate + 6-Aminopenicillanate (R02170, EC 3.5.1.11). Catalysed by penicillin G amidase: STRCI_003558, STRCI_003982.
* Penicillin <=> Penicilloic acid. Penicillin + H2O <=> Penicilloic acid (R06363, EC 3.5.2.6). Catalysed by beta-lactamase class A: bla (STRCI_002792).
* Fe-coproporphyrin III <=> Coproporphyrin III. Fe-coproporphyrin III + 2 H+ <=> Coproporphyrin III + Fe2+ (R11329, EC 4.99.1.9). Catalysed by protoporphyrin/coproporphyrin ferrochelatase: STRCI_006040.
* Aminofructose 6-phosphate <=> Iminoerythrose 4-phosphate. Aminofructose 6-phosphate + D-Ribose 5-phosphate <=> Iminoerythrose 4-phosphate + Sedoheptulose 7-phosphate (R06590, EC 2.2.1.1). Catalysed by transketolase: tkt, STRCI_006630.
* Cadaverine <=> 5-Aminopentanal. Cadaverine + H2O + Oxygen <=> 5-Aminopentanal + Ammonia + Hydrogen peroxide (R06740, EC 1.4.3.21). Catalysed by primary-amine oxidase: STRCI_006327.
* AMP <=> ADP. ATP + AMP <=> 2 ADP (R00127, EC 2.7.4.3). Catalysed by adenylate kinase: STRCI_000648, STRCI_004868.
* IMP <=> 1-(5'-Phosphoribosyl)-5-formamido-4-imidazolecarboxamide. IMP + H2O <=> 1-(5'-Phosphoribosyl)-5-formamido-4-imidazolecarboxamide (R01127, EC 3.5.4.10). Catalysed by phosphoribosylaminoimidazolecarboxamide formyltransferase / IMP cyclohydrolase: purH (STRCI_004971).
* IMP <=> Xanthosine 5'-phosphate. IMP + NAD+ + H2O <=> Xanthosine 5'-phosphate + NADH + H+ (R01130, EC 1.1.1.205). Catalysed by IMP dehydrogenase: guaB (STRCI_004921), STRCI_004922, STRCI_008371.
* Xanthosine 5'-phosphate <=> Xanthine. Xanthosine 5'-phosphate + Diphosphate <=> Xanthine + 5-Phospho-alpha-D-ribose 1-diphosphate (R02142, EC 2.4.2.8). Catalysed by hypoxanthine phosphoribosyltransferase: hpt (STRCI_004540).
* Xanthosine 5'-phosphate <=> Xanthosine. Xanthosine 5'-phosphate + H2O <=> Xanthosine + Orthophosphate (R02719, EC 3.1.3.5). Catalysed by 5'-nucleotidase: STRCI_003872; 5'-nucleotidase: STRCI_003207.
* Xanthosine <=> Xanthine. Xanthosine + Orthophosphate <=> Xanthine + alpha-D-Ribose 1-phosphate (R02297, EC 2.4.2.1). Catalysed by purine-nucleoside phosphorylase: STRCI_005100.
* Sulfate <=> Adenylyl sulfate. ATP + Sulfate <=> Diphosphate + Adenylyl sulfate (R00529, EC 2.7.7.4). Catalysed by sulfate adenylyltransferase subunit 1: STRCI_002686, STRCI_006145, STRCI_006356; sulfate adenylyltransferase subunit 2: STRCI_002685, cysD (STRCI_006146), cysD (STRCI_006357).
* L-Asparagine <=> L-Aspartate. ATP + L-Aspartate + L-Glutamine + H2O <=> AMP + Diphosphate + L-Asparagine + L-Glutamate (R00578, EC 6.3.5.4). Catalysed by asparagine synthase (glutamine-hydrolysing): asnB (STRCI_001884), asnB (STRCI_003019).
* N-Acetylornithine <=> L-Ornithine. N-Acetylornithine + H2O <=> Acetate + L-Ornithine (R00669, EC 3.5.1.16). Catalysed by acetylornithine deacetylase: STRCI_004650.
* (S)-Lactate <=> Pyruvate. (S)-Lactate + NAD+ <=> Pyruvate + NADH + H+ (R00703, EC 1.1.1.27). Catalysed by L-lactate dehydrogenase: STRCI_005826.
* Ethanol <=> Acetaldehyde. Ethanol + NADP+ <=> Acetaldehyde + NADPH + H+ (R00746, EC 1.1.1.2). Catalysed by alcohol dehydrogenase (NADP+): STRCI_005128.
* Ethanol <=> Acetaldehyde. Ethanol + NAD+ <=> Acetaldehyde + NADH + H+ (R00754, EC 1.1.1.1). Catalysed by alcohol dehydrogenase: STRCI_007691; S-(hydroxymethyl)glutathione dehydrogenase / alcohol dehydrogenase: STRCI_001787, STRCI_002532; acetaldehyde dehydrogenase / alcohol dehydrogenase: adhE (STRCI_007952); alcohol dehydrogenase, propanol-preferring: STRCI_000418, STRCI_000542.
* 5-Phosphoribosylamine <=> 5-Phospho-alpha-D-ribose 1-diphosphate. 5-Phosphoribosylamine + Diphosphate + L-Glutamate <=> L-Glutamine + 5-Phospho-alpha-D-ribose 1-diphosphate + H2O (R01072, EC 2.4.2.14). Catalysed by amidophosphoribosyltransferase: purF (STRCI_003953).
* L-Leucine <=> 4-Methyl-2-oxopentanoate. L-Leucine + 2-Oxoglutarate <=> 4-Methyl-2-oxopentanoate + L-Glutamate (R01090, EC 2.6.1.42). Catalysed by branched-chain amino acid aminotransferase: STRCI_001602, STRCI_001886, STRCI_005702.
* Butanoyl-CoA <=> Crotonoyl-CoA. Butanoyl-CoA + FAD <=> FADH2 + Crotonoyl-CoA (R01175, EC 1.3.8.7). Catalysed by acyl-CoA dehydrogenase: STRCI_001770, STRCI_006150, STRCI_007859, STRCI_008070, STRCI_008071, STRCI_008221.
* alpha-D-Glucose <=> beta-D-Glucose (R01602, EC 5.1.3.3). Catalysed by aldose 1-epimerase: STRCI_002637, STRCI_002658, STRCI_004384.
* beta-D-Glucose <=> beta-D-Glucose 6-phosphate. ATP + beta-D-Glucose <=> ADP + beta-D-Glucose 6-phosphate (R01600, EC 2.7.1.2). Catalysed by glucokinase: STRCI_000841, STRCI_002341, STRCI_003773, STRCI_006521.
* beta-D-Glucose <=> beta-D-Glucose 6-phosphate. Polyphosphate + beta-D-Glucose <=> Polyphosphate + beta-D-Glucose 6-phosphate (R02187, EC 2.7.1.63). Catalysed by polyphosphate glucokinase: STRCI_005255.
* Apo-[acyl-carrier protein] <=> Acyl-carrier protein. CoA + Apo-[acyl-carrier protein] <=> Adenosine 3',5'-bisphosphate + Acyl-carrier protein (R01625, EC 2.7.8.7). Catalysed by holo-[acyl-carrier protein] synthase: STRCI_004893; enterobactin synthetase component D / holo-[acyl-carrier protein] synthase: STRCI_006776.
* alpha-D-Glucose <=> alpha-D-Glucose 6-phosphate. ATP + alpha-D-Glucose <=> ADP + alpha-D-Glucose 6-phosphate (R01786, EC 2.7.1.2). Catalysed by glucokinase: STRCI_000841, STRCI_002341, STRCI_003773, STRCI_006521.
* (S)-3-Hydroxybutanoyl-CoA <=> Acetoacetyl-CoA. (S)-3-Hydroxybutanoyl-CoA + NAD+ <=> Acetoacetyl-CoA + NADH + H+ (R01975, EC 1.1.1.35). Catalysed by 3-hydroxyacyl-CoA dehydrogenase / enoyl-CoA hydratase / 3-hydroxybutyryl-CoA epimerase: STRCI_000060, STRCI_006845.
* alpha-D-Glucose <=> alpha-D-Glucose 6-phosphate. Polyphosphate + alpha-D-Glucose <=> Polyphosphate + alpha-D-Glucose 6-phosphate (R02189, EC 2.7.1.63). Catalysed by polyphosphate glucokinase: STRCI_005255.
* N-Acetylornithine <=> N-Acetyl-L-glutamate 5-semialdehyde. N-Acetylornithine + 2-Oxoglutarate <=> N-Acetyl-L-glutamate 5-semialdehyde + L-Glutamate (R02283, EC 2.6.1.11). Catalysed by acetylornithine/N-succinyldiaminopimelate aminotransferase: STRCI_001641.
* Prunasin <=> Mandelonitrile. Prunasin + H2O <=> Mandelonitrile + D-Glucose (R02558, EC 3.2.1.21). Catalysed by beta-glucosidase: STRCI_001228, STRCI_002638, STRCI_005711, STRCI_005882, STRCI_007834; beta-glucosidase: STRCI_000281, STRCI_002812, STRCI_003166, STRCI_007652.
* Long-chain alcohol <=> Wax ester. Long-chain acyl-CoA + Long-chain alcohol <=> CoA + Wax ester (R13459, EC 2.3.1.75). Catalysed by wax synthase / diacylglycerol O-acyltransferase: STRCI_007053.
* Prunasin <=> Amygdalin. Prunasin + D-Glucose <=> Amygdalin + H2O (R02985, EC 3.2.1.21). Catalysed by beta-glucosidase: STRCI_001228, STRCI_002638, STRCI_005711, STRCI_005882, STRCI_007834; beta-glucosidase: STRCI_000281, STRCI_002812, STRCI_003166, STRCI_007652.
* (S)-3-Hydroxybutanoyl-CoA <=> Crotonoyl-CoA. (S)-3-Hydroxybutanoyl-CoA <=> Crotonoyl-CoA + H2O (R03026, EC 4.2.1.17). Catalysed by enoyl-CoA hydratase: STRCI_005623, STRCI_007919; 3-hydroxyacyl-CoA dehydrogenase / enoyl-CoA hydratase / 3-hydroxybutyryl-CoA epimerase: STRCI_000060, STRCI_006845.
* (S)-2-Methylbutanoyl-CoA <=> 2-Methylbut-2-enoyl-CoA. (S)-2-Methylbutanoyl-CoA + Acceptor <=> 2-Methylbut-2-enoyl-CoA + Reduced acceptor (R03172, EC 1.3.8.5, 1.3.8.7). Catalysed by acyl-CoA dehydrogenase: STRCI_001770, STRCI_006150, STRCI_007859, STRCI_008070, STRCI_008071, STRCI_008221; short-chain 2-methylacyl-CoA dehydrogenase: STRCI_003139.
* Links (S)-2-Methylbutanoyl-CoA and CoA. (S)-2-Methylbutanoyl-CoA + Enzyme N6-(dihydrolipoyl)lysine <=> CoA + [Dihydrolipoyllysine-residue (2-methylpropanoyl)transferase] S-(2-methylbutanoyl)dihydrolipoyllysine (R03174, EC 2.3.1.168). Catalysed by 2-oxoisovalerate dehydrogenase E2 component (dihydrolipoyl transacylase): STRCI_004238, STRCI_004252.
* 5-Phosphoribosylamine <=> 5'-Phosphoribosylglycinamide. ATP + 5-Phosphoribosylamine + Glycine <=> ADP + Orthophosphate + 5'-Phosphoribosylglycinamide (R04144, EC 6.3.4.13). Catalysed by phosphoribosylamine---glycine ligase: purD (STRCI_003972).
* 5'-Phosphoribosylglycinamide <=> 5'-Phosphoribosyl-N-formylglycinamide. 10-Formyltetrahydrofolate + 5'-Phosphoribosylglycinamide <=> Tetrahydrofolate + 5'-Phosphoribosyl-N-formylglycinamide (R04325, EC 2.1.2.2). Catalysed by phosphoribosylglycinamide formyltransferase 1: purN (STRCI_004970).
* 5'-Phosphoribosyl-N-formylglycinamide <=> 2-(Formamido)-N1-(5'-phosphoribosyl)acetamidine. ATP + 5'-Phosphoribosyl-N-formylglycinamide + L-Glutamine + H2O <=> ADP + Orthophosphate + 2-(Formamido)-N1-(5'-phosphoribosyl)acetamidine + L-Glutamate (R04463, EC 6.3.5.3). Catalysed by phosphoribosylformylglycinamidine synthase subunit PurS: purS (STRCI_003960); phosphoribosylformylglycinamidine synthase subunit PurQ / glutaminase: purQ; phosphoribosylformylglycinamidine synthase subunit PurL: purL (STRCI_003958).
* 2-(Formamido)-N1-(5'-phosphoribosyl)acetamidine <=> Aminoimidazole ribotide. ATP + 2-(Formamido)-N1-(5'-phosphoribosyl)acetamidine <=> ADP + Orthophosphate + Aminoimidazole ribotide (R04208, EC 6.3.3.1). Catalysed by phosphoribosylformylglycinamidine cyclo-ligase: purM (STRCI_003952).
* Aminoimidazole ribotide <=> 5-Carboxyamino-1-(5-phospho-D-ribosyl)imidazole. ATP + Aminoimidazole ribotide + HCO3- <=> ADP + Orthophosphate + 5-Carboxyamino-1-(5-phospho-D-ribosyl)imidazole (R07404, EC 6.3.4.18). Catalysed by 5-(carboxyamino)imidazole ribonucleotide synthase: STRCI_003412.
* 5-Carboxyamino-1-(5-phospho-D-ribosyl)imidazole <=> 1-(5-Phospho-D-ribosyl)-5-amino-4-imidazolecarboxylate (R07405, EC 5.4.99.18). Catalysed by 5-(carboxyamino)imidazole ribonucleotide mutase: purE (STRCI_003411).
* 1-(5-Phospho-D-ribosyl)-5-amino-4-imidazolecarboxylate <=> 1-(5'-Phosphoribosyl)-5-amino-4-(N-succinocarboxamide)-imidazole. ATP + 1-(5-Phospho-D-ribosyl)-5-amino-4-imidazolecarboxylate + L-Aspartate <=> ADP + Orthophosphate + 1-(5'-Phosphoribosyl)-5-amino-4-(N-succinocarboxamide)-imidazole (R04591, EC 6.3.2.6). Catalysed by phosphoribosylaminoimidazole-succinocarboxamide synthase: STRCI_003969.
* 1-(5'-Phosphoribosyl)-5-amino-4-(N-succinocarboxamide)-imidazole <=> 1-(5'-Phosphoribosyl)-5-amino-4-imidazolecarboxamide. 1-(5'-Phosphoribosyl)-5-amino-4-(N-succinocarboxamide)-imidazole <=> Fumarate + 1-(5'-Phosphoribosyl)-5-amino-4-imidazolecarboxamide (R04559, EC 4.3.2.2). Catalysed by adenylosuccinate lyase: purB (STRCI_001184), purB (STRCI_003004).
* 1-(5'-Phosphoribosyl)-5-amino-4-imidazolecarboxamide <=> 1-(5'-Phosphoribosyl)-5-formamido-4-imidazolecarboxamide. 10-Formyltetrahydrofolate + 1-(5'-Phosphoribosyl)-5-amino-4-imidazolecarboxamide <=> Tetrahydrofolate + 1-(5'-Phosphoribosyl)-5-formamido-4-imidazolecarboxamide (R04560, EC 2.1.2.3). Catalysed by phosphoribosylaminoimidazolecarboxamide formyltransferase / IMP cyclohydrolase: purH.
* (2S,3S)-3-Hydroxy-2-methylbutanoyl-CoA <=> 2-Methylacetoacetyl-CoA. (2S,3S)-3-Hydroxy-2-methylbutanoyl-CoA + NAD+ <=> 2-Methylacetoacetyl-CoA + NADH + H+ (R04203, EC 1.1.1.35). Catalysed by 3-hydroxyacyl-CoA dehydrogenase / enoyl-CoA hydratase / 3-hydroxybutyryl-CoA epimerase: STRCI_000060, STRCI_006845.
* (2S,3S)-3-Hydroxy-2-methylbutanoyl-CoA <=> 2-Methylbut-2-enoyl-CoA. (2S,3S)-3-Hydroxy-2-methylbutanoyl-CoA <=> 2-Methylbut-2-enoyl-CoA + H2O (R04204, EC 4.2.1.17). Catalysed by enoyl-CoA hydratase: STRCI_005623, STRCI_007919; 3-hydroxyacyl-CoA dehydrogenase / enoyl-CoA hydratase / 3-hydroxybutyryl-CoA epimerase: STRCI_000060, STRCI_006845.
* 2-Octaprenyl-6-methoxy-1,4-benzoquinone <=> 2-Octaprenyl-3-methyl-6-methoxy-1,4-benzoquinone. 2-Octaprenyl-6-methoxy-1,4-benzoquinone + S-Adenosyl-L-methionine <=> 2-Octaprenyl-3-methyl-6-methoxy-1,4-benzoquinone + S-Adenosyl-L-homocysteine (R04990). Catalysed by demethylmenaquinone methyltransferase / 2-methoxy-6-polyprenyl-1,4-benzoquinol methylase: STRCI_004743.
* Diplopterol <=> Squalene. Squalene + H2O <=> Diplopterol (R07323, EC 4.2.1.129). Catalysed by squalene-hopene/tetraprenyl-beta-curcumene cyclase: shc (STRCI_006886).
* Butanoyl-CoA <=> Crotonoyl-CoA. Butanoyl-CoA + NADP+ <=> Crotonoyl-CoA + NADPH + H+ (R09738, EC 1.3.1.86). Catalysed by crotonyl-CoA reductase: ccrA (STRCI_006606), ccrA (STRCI_007728).
* dTDP-6-deoxy-beta-L-talose <=> dTDP-L-rhamnose (R10279, EC 5.1.3.25). Catalysed by dTDP-L-rhamnose 4-epimerase: STRCI_006281.
* Very-long-chain acyl-CoA <=> Very-long-chain alpha-carboxyacyl-CoA. ATP + Very-long-chain acyl-CoA + HCO3- <=> ADP + Orthophosphate + Very-long-chain alpha-carboxyacyl-CoA (R13256, EC 6.4.1.-). Catalysed by acetyl-CoA/propionyl-CoA/long-chain acyl-CoA carboxylase, biotin carboxylase, biotin carboxyl carrier protein: STRCI_005107; propionyl-CoA/long-chain acyl-CoA carboxylase carboxyl transferase subunit: STRCI_005112; acyl-CoA carboxylase epsilon subunit: STRCI_005111.
* Bilirubin <=> Biliverdin. Bilirubin + Oxidised coenzyme F420-(gamma-Glu)n <=> Biliverdin + Reduced coenzyme F420-(gamma-Glu)n (R12481, EC 1.3.98.-). Catalysed by F420H(2)-dependent biliverdin reductase: STRCI_004374.
* Links Very-long-chain acyl-[acyl-carrier protein] and Very-long-chain trans-2-enoyl-[acyl-carrier protein]. Very-long-chain acyl-[acyl-carrier protein] + NAD+ <=> Very-long-chain trans-2-enoyl-[acyl-carrier protein] + NADH + H+ (R13265, EC 1.3.1.118). Catalysed by meromycolic acid enoyl-[acyl-carrier protein] reductase: fabI.
* UDP-glucose <=> D-Glucose 1-phosphate. UTP + D-Glucose 1-phosphate <=> Diphosphate + UDP-glucose (R00289, EC 2.7.7.9). Catalysed by UTP--glucose-1-phosphate uridylyltransferase: galU (STRCI_003556).
* D-Fructose <=> D-Fructose 6-phosphate. ATP + D-Fructose <=> ADP + D-Fructose 6-phosphate (R00760, EC 2.7.1.4). Catalysed by fructokinase: STRCI_002116.
* Sucrose <=> D-Fructose. Sucrose + H2O <=> D-Fructose + D-Glucose (R00801, EC 3.2.1.20, 3.2.1.26). Catalysed by alpha-glucosidase: STRCI_000205, STRCI_001427, STRCI_002096, STRCI_002452, STRCI_004296; beta-fructofuranosidase: STRCI_000328.
* UDP-glucose <=> alpha,alpha'-Trehalose 6-phosphate. UDP-glucose + alpha-D-Glucose 6-phosphate <=> UDP + alpha,alpha'-Trehalose 6-phosphate (R02737, EC 2.4.1.15). Catalysed by trehalose 6-phosphate synthase: STRCI_003769.
* alpha,alpha'-Trehalose 6-phosphate <=> alpha,alpha-Trehalose. alpha,alpha'-Trehalose 6-phosphate + H2O <=> alpha,alpha-Trehalose + Orthophosphate (R02778, EC 3.1.3.12). Catalysed by trehalose 6-phosphate phosphatase: otsB (STRCI_003770).
* (S)-3-Methyl-2-oxopentanoic acid + Enzyme N6-(lipoyl)lysine <=> [Dihydrolipoyllysine-residue (2-methylpropanoyl)transferase] S-(2-methylbutanoyl)dihydrolipoyllysine + CO2 (R04225, EC 1.2.4.4). Catalysed by 2-oxoisovalerate dehydrogenase E1 component subunit alpha: pdhA (STRCI_004236), pdhA (STRCI_004250); 2-oxoisovalerate dehydrogenase E1 component subunit beta: STRCI_004237, STRCI_004251.
* Prephytoene diphosphate <=> all-trans-Phytoene + Diphosphate (R07270, EC 2.5.1.32). Catalysed by 15-cis-phytoene synthase: STRCI_000228, hpnD.
* Enzyme N6-(dihydrolipoyl)lysine + NAD+ <=> Enzyme N6-(lipoyl)lysine + NADH + H+ (R07618, EC 1.8.1.4). Catalysed by dihydrolipoyl dehydrogenase: lpdA.
* Long-chain acyl-[acyl-carrier protein] + NAD+ <=> Long-chain trans-2-enoyl-[acyl-carrier protein] + NADH + H+ (R13261, EC 1.3.1.118). Catalysed by meromycolic acid enoyl-[acyl-carrier protein] reductase: fabI.

## Other genes on the map
* ppdK (STRCI_000522): pyruvate, phosphate dikinase [K01006; EC 2.7.9.1]
* ppdK (STRCI_002758): pyruvate, phosphate dikinase [K01006; EC 2.7.9.1]
* STRCI_000971: lysine N(6)-hydroxylase/L-ornithine N(5)-oxygenase family protein [K10531; EC 1.14.13.195, 1.14.13.196]
* STRCI_008010: TauD/TfdA family dioxygenase [K20157; EC 1.14.11.40]
* STRCI_006115: flavin reductase family protein [K21297; EC 1.5.1.36]

## Modules complete in this genome
* Valine/isoleucine biosynthesis, pyruvate => valine / 2-oxobutanoate => isoleucine (M00019)
* Cysteine biosynthesis, serine => cysteine (M00021)
* Tryptophan biosynthesis, chorismate => tryptophan (M00023)
* C10-C20 isoprenoid biosynthesis, bacteria (M00364)
* C10-C20 isoprenoid biosynthesis, archaea (M00365)
* Histidine biosynthesis, PRPP => histidine (M00026)
* Glyoxylate cycle (M00012)
* Pantothenate biosynthesis, valine/L-aspartate => pantothenate (M00119)
* Threonine biosynthesis, aspartate => homoserine => threonine (M00018)
* C5 isoprenoid biosynthesis, non-mevalonate pathway (M00096)
* Type II polyketide backbone biosynthesis, acyl-CoA + malonyl-CoA => polyketide (M00778)
* Leucine biosynthesis, 2-oxoisovalerate => 2-oxoisocaproate (M00432)
* Roseoflavin biosynthesis, FMN => roseoflavin (M00890)
* Siroheme biosynthesis, glutamyl-tRNA => siroheme (M00846)
* dTDP-L-Rha biosynthesis, Glc-1P => dTDP-L-Rha (M00793)
* Ornithine-ammonia cycle (M00978)

## Related pathways
* Glycolysis / Gluconeogenesis; Citrate cycle (TCA cycle); Pentose phosphate pathway; Ascorbate and aldarate metabolism; Ubiquinone and other terpenoid-quinone biosynthesis; Arginine biosynthesis; Purine metabolism; Alanine, aspartate and glutamate metabolism; Tetracycline biosynthesis; Glycine, serine and threonine metabolism; Monobactam biosynthesis; Cysteine and methionine metabolism; Valine, leucine and isoleucine degradation; Valine, leucine and isoleucine biosynthesis; Lysine biosynthesis; Penicillin and cephalosporin biosynthesis; Carbapenem biosynthesis; Prodigiosin biosynthesis; Histidine metabolism; Tryptophan metabolism; Phenylalanine, tyrosine and tryptophan biosynthesis; Novobiocin biosynthesis; Phenazine biosynthesis; Phosphonate and phosphinate metabolism; Cyanoamino acid metabolism; Starch and sucrose metabolism; Streptomycin biosynthesis; Polyketide sugar unit biosynthesis; Acarbose and validamycin biosynthesis; Glycerophospholipid metabolism; alpha-Linolenic acid metabolism; Glyoxylate and dicarboxylate metabolism; Butanoate metabolism; Riboflavin metabolism; Pantothenate and CoA biosynthesis; Porphyrin metabolism; Terpenoid backbone biosynthesis; Carotenoid biosynthesis; Sesquiterpenoid and triterpenoid biosynthesis; Biosynthesis of various antibiotics; Biosynthesis of various plant secondary metabolites; Type I polyketide structures; Biosynthesis of siderophore group nonribosomal peptides; Biosynthesis of vancomycin group antibiotics; Biosynthesis of type II polyketide backbone; Biosynthesis of type II polyketide products; Biosynthesis of enediyne antibiotics
